One subsystem of Path2Models BMID000000141340, a genome-scale metabolic model of Corynebacterium glutamicum (strain R): 3 reactions and 6 genes.
The model assigns no subsystems; reactions are grouped by the KEGG pathway of their KEGG reaction, so a group may be only a fragment of its pathway. Arrows are two-way because the pipeline did not curate directions.

1. butanoyl-CoA:acetyl-CoA C-butanoyltransferase, EC 2.3.1.155, 2.3.1.16, 2.3.1.9
   CoA + 3-oxohexanoyl-CoA ⇌ acetyl-CoA(4-) + butanoyl-CoA  (intracellular)
   Genes: cgR_2274
   KEGG R01177

2. Palmitoyl-CoA hydrolase, EC 3.1.2.2, 3.1.2.22
   H2O + palmitoyl-CoA ⇌ H(+) + palmitate + CoA  (intracellular)
   Genes: cgR_1709 or cgR_0472 or cgR_2168
   KEGG R01274

3. (S)-Hydroxydecanoyl-CoA hydro-lyase, EC 4.2.1.17, 4.2.1.74
   H2O + trans-dec-2-enoyl-CoA ⇌ (S)-3-hydroxydecanoyl-CoA  (intracellular)
   Genes: MetaCyc_GJBE_689_MONOMER or MetaCyc_GJBE_1063_MONOMER
   KEGG R04744

Subsystem: Fatty acid elongation